One subsystem of KBase model GCF_000959725.1, a genome-scale metabolic model of Burkholderia gladioli: 13 reactions and 31 genes.
The model file names no subsystems; reactions are grouped by the subsystem or pathway that their identifiers have in BiGG, VMH, KEGG or MetaCyc, so a group may be only a fragment of its pathway.

reaction | equation | compartment | EC | gene rule | PMID
nitrite transport in via proton symport, reversible | H+ [extracellular space] + Nitrite [extracellular space] <-> H+ [cytosol] + Nitrite [cytosol] | several | - | BM43_RS26630 and BM43_RS12565 and BM43_RS11675 and BM43_RS36255 and BM43_RS22735 and BM43_RS13670 and BM43_RS19065 and BM43_RS12590 and BM43_RS05610 and BM43_RS07355 and BM43_RS07160 and BM43_RS22685 | -
Cadmium-translocating P-type ATPase | H2O [cytosol] + ATP [cytosol] + Cd2+ [cytosol] -> ADP [cytosol] + Phosphate [cytosol] + H+ [cytosol] + Cd2+ [extracellular space] | several | 3.6.3.3, 3.6.3.46, 3.A.3.-.- | BM43_RS24200 and BM43_RS13450 | -
FMNH2-dependent monooxygenase (sulfoacetate) | O2 + FMNH2 + Sulfoacetate -> H2O + Glyoxalate + FMN + H+ + Sulfite | cytosol | - | BM43_RS32390 and BM43_RS10460 | -
phosphate-transporting ATPase | H2O [cytosol] + ATP [cytosol] + Phosphate [extracellular space] <-> ADP [cytosol] + 2 Phosphate [cytosol] + H+ [cytosol] | several | 3.6.3.27, 3.A.1.7.-, 7.3.2.1 | BM43_RS30090 and BM43_RS30080 and BM43_RS30075 and BM43_RS30085 | -
zinc transport via ABC system | H2O [cytosol] + ATP [cytosol] + Zn2+ [extracellular space] -> ADP [cytosol] + Phosphate [cytosol] + Zn2+ [cytosol] + H+ [cytosol] | several | 3.A.1.15.-, 7.2.2.s | BM43_RS20750 and BM43_RS20755 and BM43_RS20760 | -
K(+)-importing ATPase | H2O [cytosol] + ATP [cytosol] + K+ [extracellular space] -> ADP [cytosol] + Phosphate [cytosol] + H+ [cytosol] + K+ [cytosol] | several | 3.6.3.10, 3.6.3.12, 7.2.2.d | BM43_RS18930 or BM43_RS18935 or BM43_RS18925 | -
FMN-dependent monooxygenase (taurine) | O2 + Taurine + FMNH2 -> H2O + FMN + H+ + Sulfite + Aminoacetaldehyde | cytosol | 1.14.14.5 | BM43_RS32390 and BM43_RS10460 | -
sulfate-transporting ATPase | H2O [cytosol] + ATP [cytosol] + Sulfate [extracellular space] -> ADP [cytosol] + Phosphate [cytosol] + Sulfate [cytosol] + H+ [cytosol] | several | 3.6.3.25 | BM43_RS32855 and BM43_RS22505 and BM43_RS32840 and BM43_RS32850 and BM43_RS32845 | -
ATP phosphohydrolase (ferric-ion-transporting) | H2O [cytosol] + ATP [cytosol] + fe3 [extracellular space] -> ADP [cytosol] + Phosphate [cytosol] + H+ [cytosol] + fe3 [cytosol] | several | 3.6.3.30, 7.2.2.e | - | -
Mercury (Hg+2) ABC transporter | H2O [cytosol] + ATP [cytosol] + Hg2+ [cytosol] -> ADP [cytosol] + Phosphate [cytosol] + H+ [cytosol] + Hg2+ [extracellular space] | several | - | BM43_RS24200 and BM43_RS13450 | -
FMNH2-dependent monooxygenase (ethanesulfonate) | O2 + FMNH2 + ethanesulfonate -> H2O + FMN + H+ + Acetaldehyde + Sulfite | cytosol | - | BM43_RS32390 and BM43_RS10460 | -
thiosulfate transport via ABC system | H2O [cytosol] + ATP [cytosol] + H2S2O3 [extracellular space] -> ADP [cytosol] + Phosphate [cytosol] + H+ [cytosol] + H2S2O3 [cytosol] | several | 3.6.3.25, 7.3.2.d | (BM43_RS32840 and BM43_RS22505) or BM43_RS32855 | -
FMNH2-dependent monooxygenase | O2 + FMNH2 + Isethionate -> H2O + FMN + H+ + Sulfite + Glycolaldehyde | cytosol | 1.14.14.5 | BM43_RS32390 and BM43_RS10460 | -

Subsystem: Inorganic Ion Transport and Metabolism